Cardiolipin Biosynthesis CL(15:0/15:0/17:0/18:0) (SMP0204385)

Organism: Homo sapiens
Category: Metabolic

Summary:
Cardiolipin (CL) is an important component of the inner mitochondrial membrane where it constitutes about 20% of the total lipid composition. It is essential for the optimal function of numerous enzymes that are involved in mitochondrial energy metabolism (Wikipedia). Cardiolipin biosynthesis occurs mainly in the mitochondria, but there also exists an alternative synthesis route for CDP-diacylglycerol that takes place in the endoplasmic reticulum. This second route may supplement this pathway. All membrane-localized enzymes are coloured dark green in the image. First, dihydroxyacetone phosphate (or glycerone phosphate) from glycolysis is used by the cytosolic enzyme glycerol-3-phosphate dehydrogenase [NAD(+)] to synthesize sn-glycerol 3-phosphate. Second, the mitochondrial outer membrane enzyme glycerol-3-phosphate acyltransferase esterifies an acyl-group to the sn-1 position of sn-glycerol 3-phosphate to form 1-acyl-sn-glycerol 3-phosphate (lysophosphatidic acid or LPA). Third, the enzyme 1-acyl-sn-glycerol-3-phosphate acyltransferase converts LPA into phosphatidic acid (PA or 1,2-diacyl-sn-glycerol 3-phosphate) by esterifying an acyl-group to the sn-2 position of the glycerol backbone. PA is then transferred to the inner mitochondrial membrane to continue cardiolipin synthesis. Fourth, magnesium-dependent phosphatidate cytidylyltransferase catalyzes the conversion of PA into CDP-diacylglycerol. Fifth, CDP-diacylglycerol--glycerol-3-phosphate 3-phosphatidyltransferase synthesizes phosphatidylglycerophosphate (PGP). Sixth, phosphatidylglycerophosphatase and protein-tyrosine phosphatase dephosphorylates PGP to form phosphatidylglycerol (PG). Last, cardiolipin synthase catalyzes the synthesis of cardiolipin by transferring a phosphatidyl group from a second CDP-diacylglycerol to PG. It requires a divalent metal cation cofactor.

References:
PMID 16678169, PMID 21173190, PMID 22409430, PMID 18238778, PMID 16460752, PMID 24549054, PMID 7772607, PMID 14702039, PMID 17974005